Pyruvate Alanine Serine Interconversions in Pseudomonas aeruginosa PAO1
Subsystem of Pseudomonas aeruginosa PAO1 SEED model (binfalse/BiVeS-SBML), a genome-scale metabolic model of Pseudomonas aeruginosa PAO1. It holds 4 reactions and 5 genes.

- L-Alanine + 3-Oxopropanoate <-> Pyruvate + beta-Alanine in the cytosol. L-Alanine:3-oxopropanoate aminotransferase (EC 2.6.1.18), encoded by (peg.132) or (peg.300).
- L-Alanine + 3-Oxo-2-methylpropanoate <-> Pyruvate + L-3-Amino-isobutyrate in the cytosol. L-Alanine:3-oxopropanoate aminotransferase (EC 2.6.1.18), encoded by (peg.132) or (peg.300).
- D-Serine -> NH3 + Pyruvate in the cytosol. D-serine ammonia-lyase (EC 4.3.1.18), encoded by peg.3357.
- DL-Serine_C3H7NO3 -> NH3 + Pyruvate in the cytosol. L-serine ammonia-lyase (EC 4.3.1.17), encoded by (peg.2443) or (peg.5376).

Genes: peg.132, peg.300, peg.3357, peg.2443, peg.5376